Sphingolipid Metabolism in Bacteroides thetaiotaomicron VPI-5482
Subsystem of iexGF_MM_BT (opencobra/cobratoolbox), a genome-scale metabolic model of Bacteroides thetaiotaomicron VPI-5482. It holds 90 reactions and 56 genes.

1. Choline kinase (BTCHOLK)
   BTatp + BTchol → BTh + BTadp + BTcholp  (cytosol)

2. choline phosphate cytididyltransferase (BTCHLPCTD)
   BTh + BTctp + BTcholp → BTppi + BTcdpchol  (cytosol)
   Genes: BT_1721

3. choline phosphotransferase (BTCEPTC_BT)
   BTcdpchol + BTcer1_bt → BTh + BTcmp + BTsphmyln_bt  (cytosol)

4. ethanolamine phosphotransferase (n-C16:0) (BTPEPT160)
   BTh + BTpe160 + BTcmp → BTcdpea + BT12dgr160  (cytosol)

5. diacylglycerol kinase (n-C16:0) (BTDAGK160)
   BTatp + BT12dgr160 → BTh + BTadp + BTpa160  (cytosol)

6. 3-Dehydrosphinganine reductase (BT3DSPHR)
   BTh + BTnadph + BT3dsphgn → BTnadp + BTsphgn  (cytosol)

7. Ceramide-1 synthase (B.thetaioataomicron specific) (BTCERS_BT)
   BTsphgn + BTihpdcoa → BTh + BTcoa + BTcer1_bt  (cytosol)

8. ethanolamine phosphotransferase (B.thetaiotaomicron specific) (BTCEPTE_BT)
   BTcer1_bt + BTcdpea → BTh + BTcmp + BTpe_cer1_bt  (cytosol)

9. serine C-palmitoyltransferase (BTSERPT)
   BTh + BTpmtcoa + BTser-L → BTcoa + BT3dsphgn + BTco2  (cytosol)
   Genes: BT_0870

10. Ceramide phosphoethanolamine (B.thetaiotaomicron specific) export (BTPE_CER1_BTt)
   BTpe_cer1_bt [cytosol] ⇌ BTpe_cer1_bt [extracellular space]

11. Sphingomyelin (B.thetaiotaomicron specific) export (BTSPHMYLN_BTt)
   BTsphmyln_bt [cytosol] ⇌ BTsphmyln_bt [extracellular space]

12. Lactosylceramide 4-alpha-galactosyltransferase (MMA4GALTc)
   MMgalgluside_hs + MMudpgal → MMh + MMthcrm_hs + MMudp  (cytosol)
   Genes: 239559.1

13. 3-Dehydrosphinganine reductase (MM3DSPHR)
   MMh + MMnadph + MM3dsphgn → MMnadp + MMsphgn  (cytosol)
   Genes: 70750.1

14. dihydroceramide desaturase (MMDHCRD1)
   MMnadp + MMdhcrm_hs → MMh + MMnadph + MMcrm_hs  (cytosol)
   Genes: 13244.2 or 13244.1

15. Ceramide kinase (MMCERK)
   MMatp + MMcrm_hs → MMadp + MMh + MMcrmp_hs  (cytosol)
   Genes: 223753.1 or 223753.2

16. serine C-palmitoyltransferase (MMSERPT)
   MMh + MMser-L + MMpmtcoa → MMco2 + MM3dsphgn + MMcoa  (cytosol)
   Genes: 20773.1 and 268656.1

17. Sphingomyelin synthase (homo sapiens) (MMSMS)
   MMpchol_hs + MMcrm_hs → MMdag_hs + MMsphmyln_hs  (cytosol)
   Genes: 208449.1

18. sphingomyelin deacylase (MMSPHMDAc)
   MMh2o + MMsphmyln_hs → MMRtotal + MMspc_hs  (cytosol)

19. sphingomyelinase (MMSMPD4)
   MMh2o + MMspc_hs → MMh + MMcholp + MMsphings  (cytosol)

20. sphingosine kinase 2 (MMSPHK21c)
   MMatp + MMsphings → MMadp + MMh + MMsphs1p  (cytosol)
   Genes: 56632.1

21. dihydrosphingosine N-acyltransferase (MMDSAT)
   MMsphgn + MMRtotalcoa → MMh + MMcoa + MMdhcrm_hs  (cytosol)

22. dihydroceramide desaturase (MMDHCRD2)
   MMdhcrm_hs + MMfad → MMcrm_hs + MMfadh2  (cytosol)
   Genes: 13244.2 or 13244.1

23. sphingolipid long chain base kinase (sphinganine) (MMSLCBK1)
   MMatp + MMsphgn → MMadp + MMh + MMsph1p  (cytosol)
   Genes: 56632.1

24. Arylsulfatase A (MMARSA)
   MMh2o + MMsgalside_hs → MMh + MMgalside_hs + MMso4  (compartment l)
   Genes: 11883.1

25. Galactocerebrosidase (MMGALC)
   MMh2o + MMgalside_hs → MMcrm_hs + MMgal  (compartment l)
   Genes: 14420.1

26. N-acylsphingosine amidohydrolase (MMASAH1)
   MMh2o + MMcrm_hs → MMRtotal + MMsphings  (compartment l)
   Genes: 11886.1 or 11886.2

27. N-acetylgalactosaminidase, beta- (MMNAGAlby)
   MMh + MMacgbgbside_hs + MMudp → MMgbside_hs + MMudpacgal  (compartment l)

28. N-acetylgalactosaminidase, alpha- (MMNAGAly)
   MMh + MMacgagbside_hs + MMudp → MMgbside_hs + MMudpacgal  (compartment l)
   Genes: 17939.1

29. UDP-GlcNAc:betaGal beta-1,3-N-acetylglucosaminyltransferase 3, Golgi apparatus (MMB3GNT39g)
   MMudpgal + MMgluside_hs → MMgalgluside_hs + MMh + MMudp  (Golgi apparatus)
   Genes: 72297.1

30. Lactosylceramide 4-alpha-galactosyltransferase (MMA4GALTg)
   MMgalgluside_hs + MMudpgal → MMh + MMthcrm_hs + MMudp  (Golgi apparatus)
   Genes: 239559.1

31. Beta-1,3-galactosyltransferase 3 (MMB3GALT3g)
   MMthcrm_hs + MMudpacgal → MMh + MMudp + MMgbside_hs  (Golgi apparatus)
   Genes: 26879.1 or 26879.2 or 26879.3 or 26879.4

32. Beta-1,3-galactosyltransferase 5 (MMB3GALT5g)
   MMudpgal + MMgbside_hs → MMh + MMudp + MMgalgbside_hs  (Golgi apparatus)
   Genes: 93961.1 or 93961.2 or 93961.3 or 93961.4 or 93961.5

33. UDP-GlcNAc:betaGal beta-1,3-N-acetylglucosaminyltransferase 3, Golgi apparatus (MMB3GNT34g)
   MMuacgam + MMgalgbside_hs → MMh + MMudp + MMacglcgalgbside_hs  (Golgi apparatus)
   Genes: 72297.1

34. UDP-GlcNAc:betaGal beta-1,3-N-acetylglucosaminyltransferase 3, Golgi apparatus (MMB3GNT35g)
   MMudpgal + MMacglcgalgbside_hs → MMh + MMudp + MMgalacglcgalgbside_hs  (Golgi apparatus)
   Genes: 72297.1

35. Galactoside 2-alpha-L-fucosyltransferase 1 (MMFUT11g)
   MMgalgbside_hs + MMgdpfuc → MMh + MMgdp + MMfucgalgbside_hs  (Golgi apparatus)
   Genes: 14343.1

36. Beta-galactoside alpha-2,3-sialyltransferase, Golgi apparatus (MMSIAT4Bg)
   MMgalgbside_hs + MMcmpacna → MMh + MMcmp + MMacngalgbside_hs  (Golgi apparatus)
   Genes: 20444.1

37. Alpha-N-acetylgalactosaminide alpha-2,6-sialyltransferase 2 (MMST6GALNAC21)
   MMcmpacna + MMacngalgbside_hs → MMh + MMacn13acngalgbside_hs + MMcmp  (Golgi apparatus)
   Genes: 20446.1

38. Alpha-N-acetylgalactosaminide alpha-2,6-sialyltransferase 2 (MMST6GALNAC22)
   MMcmpacna + MMacngalgbside_hs → MMh + MMacn23acngalgbside_hs + MMcmp  (Golgi apparatus)
   Genes: 20446.1

39. Beta-galactoside alpha-2,3-sialyltransferase (MMST8SIA11)
   MMcmpacna + MMacngalgbside_hs → MMh + MMacnacngalgbside_hs + MMcmp  (Golgi apparatus)
   Genes: 20449.1

40. UDP-GlcNAc:betaGal beta-1,3-N-acetylglucosaminyltransferase 3, Golgi apparatus (MMB3GNT36g)
   MMacgal + MMgbside_hs → MMacgbgbside_hs + MMh2o  (Golgi apparatus)
   Genes: 72297.1

41. sphingomyelin phosphodiesterase 3, neutral membrane (neutral sphingomyelinase II) (MMSMPD3g)
   MMh2o + MMsphmyln_hs → MMh + MMcrm_hs + MMcholp  (Golgi apparatus)
   Genes: 58994.1 or 58994.2

42. globoside alpha-1,3-N-acetylgalactosaminyltransferase 1 (MMGBGT1)
   MMudpacgal + MMgbside_hs → MMh + MMudp + MMacgagbside_hs  (Golgi apparatus)
   Genes: 227671.1

43. UDP-GlcNAc:betaGal beta-1,3-N-acetylglucosaminyltransferase 3, Golgi apparatus (MMB3GNT31g)
   MMudpgal + MMthcrm_hs → MMh + MMudp + MMgalthcrm_hs  (Golgi apparatus)
   Genes: 72297.1

44. UDP-GlcNAc:betaGal beta-1,3-N-acetylglucosaminyltransferase 3, Golgi apparatus (MMB3GNT32g)
   MMudpgal + MMgalthcrm_hs → MMh + MMudp + MMgalgalthcrm_hs  (Golgi apparatus)
   Genes: 72297.1

45. UDP-GlcNAc:betaGal beta-1,3-N-acetylglucosaminyltransferase 3, Golgi apparatus (MMB3GNT33g)
   MMudpgal + MMgalgalthcrm_hs → MMh + MMudp + MMgalgalgalthcrm_hs  (Golgi apparatus)
   Genes: 72297.1

46. Beta-1,4 N-acetylgalactosaminyltransferase (MMGALGT1)
   MMgalgluside_hs + MMudpacgal → MMh + MMudp + MMga2_hs  (Golgi apparatus)
   Genes: 14421.1

47. Beta-1,3-galactosyltransferase 4 (MMB3GALT41g)
   MMudpgal + MMga2_hs → MMh + MMudp + MMga1_hs  (Golgi apparatus)
   Genes: 54218.1

48. CMP-N-acetylneuraminate-beta-galactosamide-alpha-2,3-sialyltransferase, Golgi apparatus (MMST3GAL21g)
   MMga1_hs + MMcmpacna → MMh + MMcmp + MMgm1b_hs  (Golgi apparatus)
   Genes: 20444.1

49. Alpha-N-acetylgalactosaminide alpha-2,6-sialyltransferase 3 (MMST6GALNAC31)
   MMcmpacna + MMgm1b_hs → MMh + MMcmp + MMgd1a_hs  (Golgi apparatus)
   Genes: 50935.1 or 26938.1 or 20447.1

50. Alpha-N-acetylgalactosaminide alpha-2,6-sialyltransferase 2 (MMST6GALNAC25)
   MMcmpacna + MMgd1a_hs → MMh + MMcmp + MMgt1alpha_hs  (Golgi apparatus)
   Genes: 50935.1

51. Alpha-N-acetylgalactosaminide alpha-2,6-sialyltransferase 2 (MMST6GALNAC26)
   MMcmpacna + MMgt1alpha_hs → MMh + MMcmp + MMgq1balpha_hs  (Golgi apparatus)
   Genes: 20446.1

52. Beta-galactoside alpha-2,3-sialyltransferase (MMST8SIA53g)
   MMcmpacna + MMgd1a_hs → MMh + MMcmp + MMgt1a_hs  (Golgi apparatus)
   Genes: 225742.1

53. Beta-galactoside alpha-2,3-sialyltransferase (MMST8SIA54g)
   MMcmpacna + MMgm1b_hs → MMh + MMcmp + MMgd1c_hs  (Golgi apparatus)
   Genes: 225742.1

54. Alpha-N-acetylgalactosaminide alpha-2,6-sialyltransferase 2 (MMST6GALNAC23)
   MMga2_hs + MMcmpacna → MMh + MMgm2a_hs + MMcmp  (Golgi apparatus)
   Genes: 20446.1

55. UDP-GlcNAc:betaGal beta-1,3-N-acetylglucosaminyltransferase 3, Golgi apparatus (MMB3GNT37g)
   MMudpgal + MMgm2a_hs → MMh + MMudp + MMgm1a_hs  (Golgi apparatus)
   Genes: 72297.1

56. Alpha-N-acetylgalactosaminide alpha-2,6-sialyltransferase 2 (MMST6GALNAC24)
   MMgm1a_hs + MMcmpacna → MMh + MMcmp + MMgd1b2_hs  (Golgi apparatus)
   Genes: 20446.1

57. Lactosylceramide alpha-2,3-sialyltransferase, Golgi apparatus (MMSIAT9g)
   MMgalgluside_hs + MMcmpacna → MMh + MMcmp + MMgm3_hs  (Golgi apparatus)
   Genes: 20454.1

58. Beta-1,4 N-acetylgalactosaminyltransferase (MMGALGT2)
   MMudpacgal + MMgm3_hs → MMh + MMudp + MMgm2_hs  (Golgi apparatus)
   Genes: 14421.1

59. Beta-1,3-galactosyltransferase 4 (MMB3GALT42g)
   MMudpgal + MMgm2_hs → MMh + MMudp + MMgm1_hs  (Golgi apparatus)
   Genes: 54218.1

60. CMP-N-acetylneuraminate-beta-galactosamide-alpha-2,3-sialyltransferase, Golgi apparatus (MMST3GAL22g)
   MMgm1_hs + MMcmpacna → MMh + MMcmp + MMgd1a_hs  (Golgi apparatus)
   Genes: 20444.1

61. Beta-galactoside alpha-2,3-sialyltransferase (MMST8SIA12)
   MMcmpacna + MMgm3_hs → MMh + MMcmp + MMgd3_hs  (Golgi apparatus)
   Genes: 20449.1

62. Beta-1,4 N-acetylgalactosaminyltransferase (MMGALGT3)
   MMudpacgal + MMgd3_hs → MMh + MMudp + MMgd2_hs  (Golgi apparatus)
   Genes: 14421.1

63. Beta-1,3-galactosyltransferase 4 (MMB3GALT43g)
   MMudpgal + MMgd2_hs → MMh + MMudp + MMgd1b_hs  (Golgi apparatus)
   Genes: 54218.1

64. CMP-N-acetylneuraminate-beta-galactosamide-alpha-2,3-sialyltransferase, Golgi apparatus (MMST3GAL23g)
   MMgd1b_hs + MMcmpacna → MMh + MMcmp + MMgt1b_hs  (Golgi apparatus)
   Genes: 20444.1

65. sialytransferase 7 ((alpha-N-acetylneuraminyl 2,3-betagalactosyl-1,3)-N-acetyl galactosaminide alpha-2,6-sialytransferase) F (MMST6GALNAC62)
   MMcmpacna + MMgt1b_hs → MMh + MMcmp + MMgq1balpha_hs  (Golgi apparatus)
   Genes: 50935.1

66. Beta-galactoside alpha-2,3-sialyltransferase (MMST8SIA52g)
   MMcmpacna + MMgt1b_hs → MMh + MMcmp + MMgq1b_hs  (Golgi apparatus)
   Genes: 225742.1

67. Ganglioside O-acetylation (MMGAO1g)
   MMaccoa + MMgd3_hs → MMcoa + MMoagd3_hs  (Golgi apparatus)
   Genes: 11416.1

68. Beta-galactoside alpha-2,3-sialyltransferase (MMST8SIA51g)
   MMcmpacna + MMgd3_hs → MMh + MMcmp + MMgt3_hs  (Golgi apparatus)
   Genes: 225742.1

69. Beta-1,4 N-acetylgalactosaminyltransferase (MMGALGT4)
   MMudpacgal + MMgt3_hs → MMh + MMudp + MMgt2_hs  (Golgi apparatus)
   Genes: 14421.1

70. Beta-1,3-galactosyltransferase 4 (MMB3GALT44g)
   MMudpgal + MMgt2_hs → MMh + MMudp + MMgt1c_hs  (Golgi apparatus)
   Genes: 54218.1

71. Alpha-N-acetylgalactosaminide alpha-2,6-sialyltransferase 2 (MMST6GALNAC27)
   MMgt1c_hs + MMcmpacna → MMh + MMcmp + MMgq1c_hs  (Golgi apparatus)
   Genes: 20446.1

72. Alpha-N-acetylgalactosaminide alpha-2,6-sialyltransferase 2 (MMST6GALNAC28)
   MMcmpacna + MMgq1c_hs → MMh + MMcmp + MMgp1c_hs  (Golgi apparatus)
   Genes: 20446.1

73. Beta-galactoside alpha-2,3-sialyltransferase (MMST8SIA55g)
   MMcmpacna + MMgq1c_hs → MMh + MMcmp + MMgp1calpha_hs  (Golgi apparatus)
   Genes: 225742.1

74. Ganglioside O-acetylation (MMGAO2g)
   MMaccoa + MMgt3_hs → MMcoa + MMoagt3_hs  (Golgi apparatus)
   Genes: 11416.1

75. Galactosylceramide sulfotransferase (MMGAL3ST11)
   MMgalside_hs + MMpaps → MMh + MMpap + MMsgalside_hs  (Golgi apparatus)
   Genes: 53897.1

76. Ganglioside O-acetylation (MMGAO1)
   MMaccoa + MMgd3_hs → MMcoa + MMoagd3_hs  (cytosol)
   Genes: 11416.1

77. Ganglioside O-acetylation (MMGAO2)
   MMaccoa + MMgt3_hs → MMcoa + MMoagt3_hs  (cytosol)
   Genes: 11416.1

78. Glucosylceramidase (MMGBA)
   MMh2o + MMgluside_hs → MMcrm_hs + MMglc-D  (cytosol)
   Genes: 14466.1 or 14466.2 or 14466.3 or 14466.4 or 14466.5

79. galactosidase, alpha (MMGLAl)
   MMh2o + MMdigalside_hs → MMgalside_hs + MMgal  (compartment l)
   Genes: 11605.1

80. Beta-galactosidase (MMGLB1)
   MMh2o + MMgalgluside_hs → MMgal + MMgluside_hs  (compartment l)
   Genes: 50917.1 or 19025.1 or 12091.1 or 18010.1

81. Glucosylceramidase (MMGBAl)
   MMh2o + MMgluside_hs → MMcrm_hs + MMglc-D  (compartment l)
   Genes: 14466.1 or 14466.2 or 14466.3 or 14466.4 or 14466.5

82. RE2666G (MMRE2666G)
   MMudpgal + MMgalside_hs → MMh + MMudp + MMdigalside_hs  (Golgi apparatus)

83. Galactosylceramide sulfotransferase (MMGAL3ST12)
   MMdigalside_hs + MMpaps → MMh + MMdigalsgalside_hs + MMpap  (Golgi apparatus)
   Genes: 53897.1

84. sphingoid base-phosphate phosphatase (sphinganine 1-phosphatase), endoplasmic reticulum (MMSBPP1er)
   MMh2o + MMsph1p → MMpi + MMsphgn  (endoplasmic reticulum)
   Genes: 81535.1

85. sphingoid base-phosphate phosphatase (sphinganine 1-phosphatase), endoplasmic reticulum (MMSBPP3er)
   MMh2o + MMsphs1p → MMpi + MMsphings  (endoplasmic reticulum)
   Genes: 81535.1

86. Sphingosine-1-phosphate lyase 1 (MMSGPL11r)
   MMsph1p → MMethamp + MMhxdcal  (endoplasmic reticulum)
   Genes: 20397.1

87. Sphingosine-1-phosphate lyase (MMSGPL12r)
   MMh2o + MMsphs1p → MMh + MMethamp + MMhdca  (endoplasmic reticulum)
   Genes: 20397.1

88. sphingomyelin phosphodiesterase 3, neutral membrane (neutral sphingomyelinase II) (MMSMPD3l)
   MMh2o + MMsphmyln_hs → MMh + MMcrm_hs + MMcholp  (compartment l)
   Genes: 58994.1 or 58994.2

89. sialytransferase 7 ((alpha-N-acetylneuraminyl 2,3-betagalactosyl-1,3)-N-acetyl galactosaminide alpha-2,6-sialytransferase) F (MMST6GALNAC61)
   MMcmpacna + MMgd1alpha_hs → MMh + MMcmp + MMgt1alpha_hs  (Golgi apparatus)
   Genes: 20446.1

90. Ceramide glucosyltransferase (MMUGCG)
   MMcrm_hs + MMudpg → MMh + MMgluside_hs + MMudp  (endoplasmic reticulum)
   Genes: 22234.1